Riboflavin metabolism in an organism or community that the file does not name
Subsystem of S93_minglc_871_04-11-2021 (andreas-wagner-uzh/community-assembly-2022), a genome-scale metabolic model of an organism or community that the file does not name. It holds 5 reactions.
The model file names no subsystems; reactions are grouped by the subsystem or pathway that their identifiers have in BiGG, VMH, KEGG or MetaCyc, so a group may be only a fragment of its pathway.

1. 3,4-Dihydroxy-2-butanone 4-phosphate synthase
   ru5p-D => for + db4p  (cytosol)

2. 6,7-Dimethyl-8-(1-D-ribityl)lumazine:6,7-dimethyl-8-(1-D-ribityl)
   4r5au + db4p => 2 H2O + Phosphate + dmlz  (cytosol)

3. CTP:riboflavin 5'-phosphotransferase
   CTP + Riboflavin => fmn + cdp  (cytosol)

4. GTP 7,8-8,9-dihydrolase (pyrophosphate-forming)
   3 H2O + GTP => PPi + for + 25drapp  (cytosol)

5. 2,5-Diamino-6-hydroxy-4-(5-phosphoribosylamino)-pyrimidine
   H2O + 25drapp => NH3 + 5apru  (cytosol)